One subsystem of Path2Models BMID000000140663, a genome-scale metabolic model of Mycobacterium tuberculosis H37Rv: 3 reactions and 3 genes.
The model assigns no subsystems; reactions are grouped by the KEGG pathway of their KEGG reaction, so a group may be only a fragment of its pathway. Arrows are two-way because the pipeline did not curate directions.

1. L-Phenylalanine:2-oxoglutarate aminotransferase, EC 2.6.1.1, 2.6.1.24, 2.6.1.42, 2.6.1.5, 2.6.1.57, 2.6.1.58, 2.6.1.60, 2.6.1.7, 2.6.1.9
   2-oxoglutarate + L-phenylalanine ⇌ keto-phenylpyruvate + L-glutamate  (intracellular)
   Genes: hisC1 or hisC2

2. L-phenylalanine:pyruvate aminotransferase, EC 2.6.1.58
   pyruvate + L-phenylalanine ⇌ keto-phenylpyruvate + L-alanine zwitterion  (intracellular)
   Genes: hisC1 or hisC2

3. L-Lysine:NAD+ 6-oxidoreductase (deaminating), EC 1.4.1.18
   H2O + L-lysinium(1+) + NAD(+) ⇌ H(+) + NADH(2-) + NH4(+) + allysine zwitterion  (intracellular)
   Genes: lat

Subsystem: Tropane, piperidine and pyridine alkaloid biosynthesis